# Cardiolipin Biosynthesis CL(18:0/18:1(9Z)/20:4(5Z,8Z,11Z,14Z)/20:4(5Z,8Z,11Z,14Z)) (SMP0084514, PW085532)

Organism: Caenorhabditis elegans
Category: Metabolite Pathway / Metabolic

## Description
Cardiolipin (CL) is an important component of the inner mitochondrial membrane where it constitutes about 20% of the total lipid composition. It is essential for the optimal function of numerous enzymes that are involved in mitochondrial energy metabolism (Wikipedia). Cardiolipin biosynthesis occurs mainly in the mitochondria, but there also exists an alternative synthesis route for CDP-diacylglycerol that takes place in the endoplasmic reticulum. This second route may supplement this pathway. All membrane-localized enzymes are coloured dark green in the image. First, dihydroxyacetone phosphate (or glycerone phosphate) from glycolysis is used by the cytosolic enzyme glycerol-3-phosphate dehydrogenase [NAD(+)] to synthesize sn-glycerol 3-phosphate. Second, the mitochondrial outer membrane enzyme glycerol-3-phosphate acyltransferase esterifies an acyl-group to the sn-1 position of sn-glycerol 3-phosphate to form 1-acyl-sn-glycerol 3-phosphate (lysophosphatidic acid or LPA). Third, the enzyme 1-acyl-sn-glycerol-3-phosphate acyltransferase converts LPA into phosphatidic acid (PA or 1,2-diacyl-sn-glycerol 3-phosphate) by esterifying an acyl-group to the sn-2 position of the glycerol backbone. PA is then transferred to the inner mitochondrial membrane to continue cardiolipin synthesis. Fourth, magnesium-dependent phosphatidate cytidylyltransferase catalyzes the conversion of PA into CDP-diacylglycerol. Fifth, CDP-diacylglycerol--glycerol-3-phosphate 3-phosphatidyltransferase synthesizes phosphatidylglycerophosphate (PGP). Sixth, phosphatidylglycerophosphatase and protein-tyrosine phosphatase dephosphorylates PGP to form phosphatidylglycerol (PG). Last, cardiolipin synthase catalyzes the synthesis of cardiolipin by transferring a phosphatidyl group from a second CDP-diacylglycerol to PG.

## Reactions and transport
1. NADH + Dihydroxyacetone phosphate + Hydrogen Ion => NAD + Glycerol 3-phosphate; catalysed by Glycerol-3-phosphate dehydrogenase [NAD(+)], cytoplasmic (gpdh-2)
2. Stearoyl-CoA + Glycerol 3-phosphate => Coenzyme A + LPA(18:0/0:0); catalysed by Probable glycerol-3-phosphate acyltransferase, mitochondrial (acl-6)
3. LPA(18:0/0:0) + Oleoyl-CoA => Coenzyme A + PA(18:0/18:1(9Z)); catalysed by Putative 1-acyl-sn-glycerol-3-phosphate acyltransferase acl-1 (acl-1)
4. Transport: PA(18:0/18:1(9Z)) [Mitochondrial Outer Membrane] => PA(18:0/18:1(9Z)) [Mitochondrial Inner Membrane]
5. Cytidine triphosphate + PA(18:0/18:1(9Z)) => CDP-DG(18:0/18:1(9Z)) + Pyrophosphate; catalysed by Phosphatidate cytidylyltransferase (cdgs-1); EC 2.7.7.41
6. CDP-DG(18:0/18:1(9Z)) + Glycerol 3-phosphate => Cytidine monophosphate + PGP(18:0/18:1(9Z)); catalysed by CDP-diacylglycerol--glycerol-3-phosphate 3-phosphatidyltransferase (pgs-1); EC 2.7.8.5
7. Water + PGP(18:0/18:1(9Z)) => PG(18:0/18:1(9Z)) + Phosphate; catalysed by Uncharacterized protein (F13D11.3)
8. PG(18:0/18:1(9Z)) + CDP-DG(20:4(5Z,8Z,11Z,14Z)/20:4(5Z,8Z,11Z,14Z)) => Cytidine monophosphate + CL(18:0/18:1(9Z)/20:4(5Z,8Z,11Z,14Z)/20:4(5Z,8Z,11Z,14Z)); catalysed by Probable cardiolipin synthase (CMP-forming) (crls-1)

## Linked pathways
Glycolysis via Dihydroxyacetone phosphate

## Proteins
Probable glycerol-3-phosphate dehydrogenase 2 (gpdh-2, P34517); Probable cardiolipin synthase (CMP-forming) (crls-1, O01916); Uncharacterized protein (F13D11.3, Q19388); CDP-diacylglycerol--glycerol-3-phosphate 3-phosphatidyltransferase (pgs-1, Q9BL79); Phosphatidate cytidylyltransferase (cdgs-1, P53439); Putative 1-acyl-sn-glycerol-3-phosphate acyltransferase acl-1 (acl-1, Q93841); Probable glycerol-3-phosphate acyltransferase, mitochondrial (acl-6, Q22949)

## Metabolites
CDP-DG(18:0/18:1(9Z)); CDP-DG(20:4(5Z,8Z,11Z,14Z)/20:4(5Z,8Z,11Z,14Z)); CL(18:0/18:1(9Z)/20:4(5Z,8Z,11Z,14Z)/20:4(5Z,8Z,11Z,14Z)); Coenzyme A; Cytidine monophosphate; Cytidine triphosphate; Dihydroxyacetone phosphate; Glycerol 3-phosphate; Hydrogen Ion; LPA(18:0/0:0); NAD; NADH; Oleoyl-CoA; PA(18:0/18:1(9Z)); PG(18:0/18:1(9Z)); PGP(18:0/18:1(9Z)); Phosphate; Pyrophosphate; Stearoyl-CoA; Water

## References
PMID 22409430, PMID 28978773, PMID 26121959, PMID 7906398, PMID 9851916, PMID 24449268